One subsystem of The Consensus Genome-Scale Metabolic Model of Yeast (hongzhonglu/digital_cell_course), a genome-scale metabolic model of Saccharomyces cerevisiae S288C: 26 reactions and 42 genes.

reaction | equation | compartment | EC | gene rule | PMID
mitochondrial alcohol dehydrogenase | acetaldehyde + H+ + NADH → ethanol + NAD | mitochondrion | 1.1.1.1 | ADH4 [YGL256W] or ADH3 [YMR083W] | 12499363
aldehyde dehydrogenase (acetylaldehyde, NAD) | acetaldehyde + H2O + NAD → acetate + 2 H+ + NADH | mitochondrion | 1.2.1.5 | ALD4 [YOR374W] | 15256563
D-fructose 1-phosphate D-glyceraldehyde-3-phosphate-lyase | D-fructose 1-phosphate ⇌ D-glyceraldehyde + dihydroxyacetone phosphate | cytoplasm | 4.1.2.13 | FBA1 [YKL060C] | -
fructose-bisphosphate aldolase | D-fructose 1,6-bisphosphate ⇌ dihydroxyacetone phosphate + glyceraldehyde 3-phosphate | cytoplasm | 4.1.2.13 | FBA1 [YKL060C] | 8435847
sedoheptulose 1,7-bisphosphate D-glyceraldehyde-3-phosphate-lyase | sedoheptulose 1,7-bisphosphate ⇌ D-erythrose 4-phosphate + dihydroxyacetone phosphate | cytoplasm | 4.1.2.13 | FBA1 [YKL060C] | -
triose-phosphate isomerase | dihydroxyacetone phosphate ⇌ glyceraldehyde 3-phosphate | cytoplasm | 5.3.1.1 | TPI1 [YDR050C] | 6759603
glyceraldehyde-3-phosphate dehydrogenase | glyceraldehyde 3-phosphate + NAD + phosphate ⇌ 1,3-bisphospho-D-glycerate + H+ + NADH | cytoplasm | 1.2.1.12 | TDH3 [YGR192C] or TDH1 [YJL052W] or TDH2 [YJR009C] | 3905788
diphosphoglyceromutase | 1,3-bisphospho-D-glycerate ⇌ 2,3-bisphospho-D-glyceric acid + H+ | cytoplasm | 5.4.2.11 | GPM1 [YKL152C] | 6313356
phosphoglycerate kinase | 1,3-bisphospho-D-glycerate + ADP ⇌ 3-phosphonato-D-glycerate(3-) + ATP | cytoplasm | 2.7.2.3 | PGK1 [YCR012W] | 6347186
phosphoglycerate mutase | 3-phosphonato-D-glycerate(3-) ⇌ 2-phospho-D-glyceric acid | cytoplasm | 5.4.2.11 | YOR283W or GPM1 [YKL152C] | 3033435
enolase | 2-phospho-D-glyceric acid ⇌ H2O + phosphoenolpyruvate | cytoplasm | 4.2.1.11 | ERR2 [YPL281C] or ENO1 [YGR254W] or ENO2 [YHR174W] or ERR3 [YMR323W] or ERR1 [YOR393W] | 7520111
pyruvate kinase | ADP + H+ + phosphoenolpyruvate → ATP + pyruvate | cytoplasm | 2.7.1.40 | CDC19 [YAL038W] or PYK2 [YOR347C] | 6185493
pyruvate decarboxylase | H+ + pyruvate → acetaldehyde + CO2 | cytoplasm | 4.1.1.-, 4.1.1.1, 4.1.1.43, 4.1.1.74 | PDC6 [YGR087C] or PDC1 [YLR044C] or PDC5 [YLR134W] | -
aldehyde dehydrogenase (acetaldehyde, NADP) | acetaldehyde + H2O + NADP(+) → acetate + 2 H+ + NADPH | cytoplasm | 1.2.1.4 | ALD6 [YPL061W] | 15256563
pyruvate decarboxylase (acetoin-forming) | acetaldehyde + H+ + pyruvate → (R)-acetoin + CO2 | cytoplasm | 4.1.1.-, 4.1.1.1, 4.1.1.43, 4.1.1.74 | PDC6 [YGR087C] or PDC1 [YLR044C] or PDC5 [YLR134W] | 12902239
alcohol dehydrogenase, (acetaldehyde to ethanol) | acetaldehyde + H+ + NADH → ethanol + NAD | cytoplasm | 1.1.1.1 | ADH5 [YBR145W] or ADH1 [YOL086C] | 12499363
acetaldehyde dehydrogenase | acetaldehyde + H2O + NAD → acetate + 2 H+ + NADH | cytoplasm | 1.2.1.3 | HFD1 [YMR110C] or ALD2 [YMR170C] or ALD5 [YER073W] or ALD4 [YOR374W] | -
hexokinase (D-fructose:ATP) | ATP + D-fructose → ADP + D-fructose 6-phosphate + H+ | cytoplasm | 2.7.1.1 | NGK1 [YLR446W] or HXK1 [YFR053C] or HXK2 [YGL253W] | -
glucose-6-phosphate isomerase | D-glucose 6-phosphate ⇌ D-fructose 6-phosphate | cytoplasm | 5.3.1.9 | PGI1 [YBR196C] | 8435847
phosphofructokinase | ATP + D-fructose 6-phosphate → ADP + D-fructose 1,6-bisphosphate + H+ | cytoplasm | 2.7.1.11 | PFK1 [YGR240C] and PFK2 [YMR205C] | 3007939
hexokinase (D-glucose:ATP) | ATP + D-glucose → ADP + D-glucose 6-phosphate + H+ | cytoplasm | 2.7.1.1, 2.7.1.2 | NGK1 [YLR446W] or GLK1 [YCL040W] or HXK1 [YFR053C] or HXK2 [YGL253W] or EMI2 [YDR516C] | 6394965
hexokinase (D-mannose:ATP) | ATP + D-mannose → ADP + D-mannose 6-phosphate + H+ | cytoplasm | 2.7.1.1 | NGK1 [YLR446W] or HXK1 [YFR053C] or HXK2 [YGL253W] | -
pyruvate dehydrogenase | CoA + NAD + pyruvate → acetyl-CoA + CO2 + NADH | mitochondrion | 1.2.4.1, 1.8.1.4, 2.3.1.12 | PDB1 [YBR221C] and PDA1 [YER178W] and LPD1 [YFL018C] and PDX1 [YGR193C] and LAT1 [YNL071W] | 8433986
alpha-D-Glucose 6-phosphate ketol-isomerase | alpha-D-Glucose 6-phosphate ⇌ beta-D-Glucose 6-phosphate | cytoplasm | 5.1.3.15 | YMR099C | -
phosphofructokinase (s7p) | ATP + sedoheptulose 7-phosphate → ADP + H+ + sedoheptulose 1,7-bisphosphate | cytoplasm | 2.7.1.11 | PFK1 [YGR240C] and PFK2 [YMR205C] | -
sedoheptulose bisphosphatase | H2O + sedoheptulose 1,7-bisphosphate → phosphate + sedoheptulose 7-phosphate | cytoplasm | 3.1.3.37 | SHB17 [YKR043C] | 21663798, 22672422

Genes: ADH4, ADH3, ALD6, ALD4, FBA1, GPM1, ERR2, ENO1, ENO2, ERR3, ERR1, PGI1, TDH3, TDH1, TDH2, NGK1, HXK1, HXK2, GLK1, EMI2, PFK1, PFK2, PGK1, YOR283W, PDC6, PDC1, PDC5, PDB1, PDA1, LPD1, PDX1, LAT1, CDC19, PYK2, TPI1, ADH5, ADH1, HFD1, ALD2, ALD5, SHB17, YMR099C

Subsystem: Glycolysis / gluconeogenesis